Pathway: Phenylalanine metabolism - Streptococcus iniae ISET0901
KEGG pathway siq00360
Organism: Streptococcus iniae ISET0901 (Prokaryotes > Bacteria > Bacilli > Streptococcus)
Projected from a reference pathway through KEGG orthologs, so not all of it need apply to this organism.
Class: Metabolism > Amino acid metabolism

Reactions
  Phenylpyruvate <=> L-Phenylalanine. L-Phenylalanine + 2-Oxoglutarate <=> Phenylpyruvate + L-Glutamate (R00694, EC 2.6.1.9). Catalysed by histidinol-phosphate aminotransferase: DQ08_06045.
  2-Phenylacetamide => Phenylacetic acid. 2-Phenylacetamide + H2O <=> Phenylacetic acid + Ammonia (R02540, EC 3.5.1.4). Catalysed by amidase: DQ08_01310, DQ08_04125.

Compounds on the reference map, across all species
Pyruvate; Acetyl-CoA; Succinate; L-Phenylalanine; L-Tyrosine; Acetaldehyde; Succinyl-CoA; Fumarate; Phenylpyruvate; trans-Cinnamate; Benzoyl-CoA; Phenylacetyl-CoA; 2-Hydroxy-2,4-pentadienoate; Phenylacetaldehyde; 4-Hydroxyphenylacetate; 3-(2-Hydroxyphenyl)propanoate; trans-2-Hydroxycinnamate; alpha-Oxo-benzeneacetic acid; 3-Oxoadipyl-CoA; D-Phenylalanine; 2-Phenylacetamide; 2-Hydroxy-3-phenylpropenoate; N-Acetyl-L-phenylalanine; 4-Hydroxy-2-oxopentanoate; 3-(2,3-Dihydroxyphenyl)propanoate; Phenylacetylglutamine; 2-Hydroxy-6-oxonona-2,4-diene-1,9-dioate; Phenethylamine; 3-Hydroxyphenylacetate; Phenylacetylglycine; Phenyllactate; Phenylpropanoate; 2-Hydroxyphenylacetate; Phenylethyl alcohol; 2,6-Dihydroxyphenylacetate; Phenylacetic acid; 3-(3-Hydroxyphenyl)propanoic acid; cis-3-(Carboxy-ethyl)-3,5-cyclo-hexadiene-1,2-diol; trans-3-Hydroxycinnamate; cis-3-(3-Carboxyethenyl)-3,5-cyclohexadiene-1,2-diol; trans-2,3-Dihydroxycinnamate; 2-Hydroxy-6-ketononatrienedioate; 5-Carboxy-2-pentenoyl-CoA; (3S)-3-Hydroxyadipyl-CoA; Phenylglyoxylyl-CoA; 3-Oxo-5,6-dehydrosuberyl-CoA; 3-Oxo-5,6-dehydrosuberyl-CoA semialdehyde; 2-Oxepin-2(3H)-ylideneacetyl-CoA; 2-(1,2-Epoxy-1,2-dihydrophenyl)acetyl-CoA; Polyporic acid

Related pathways
  Glycolysis / Gluconeogenesis; Citrate cycle (TCA cycle); Tyrosine metabolism; Benzoate degradation; Phenylalanine, tyrosine and tryptophan biosynthesis; Styrene degradation
